Path2Models BMID000000140285: Glycosphingolipid biosynthesis - ganglio series
Organism: Salinibacter ruber (strain M8)
2 reactions and 1 gene.
The model assigns no subsystems; reactions are grouped by the KEGG pathway of their KEGG reaction, so a group may be only a fragment of its pathway. Arrows are two-way because the pipeline did not curate directions.

- H(+) + UDP + beta-D-GalNAc-(1->4)-[alpha-Neu5Ac-(2->3)]-beta-D-Gal-(1->4)-beta-D-Glc-(1<->1')-Cer <-> UDP-N-acetyl-alpha-D-galactosamine + alpha-N-acetylneuraminyl-(2->3)-alpha-D-galactosyl-(1->4)-beta-D-glucosyl-(1<->1)-ceramide in the intracellular. (N-Acetylneuraminyl)-galactosylglucosylceramide N-acetylgalactosaminyltransferase (EC 2.4.1.165, 2.4.1.92), encoded by SRM_00445. KEGG R04584, R04615.
- H2O + beta-D-GalNAc-(1->4)-[alpha-Neu5Ac-(2->3)]-beta-D-Gal-(1->4)-beta-D-Glc-(1<->1')-Cer <-> N-acetyl-D-galactosamine + alpha-N-acetylneuraminyl-(2->3)-alpha-D-galactosyl-(1->4)-beta-D-glucosyl-(1<->1)-ceramide in the intracellular. N-Acetyl-D-galactosaminyl-(N-acetylneuraminyl)-D-galactosyl-D- glucosylceramide N-acetylhexosaminohydrolase (EC 3.2.1.52), encoded by SRM_00445. KEGG R04586, R06004.